A KEGG organism pathway
Organism: Sphingopyxis sp. PAMC25046 (Prokaryotes > Bacteria > Alphaproteobacteria > Sphingopyxis)
Derived from the reference map by orthology, which does not show that the pathway is active here.
Only part of this genome's gene assignments is listed here.

Reactions:
* Cephalosporin C => (7R)-7-(5-Carboxy-5-oxopentanoyl)aminocephalosporinate. Cephalosporin C + H2O + Oxygen <=> (7R)-7-(5-Carboxy-5-oxopentanoyl)aminocephalosporinate + Ammonia + Hydrogen peroxide (R07400, EC 1.4.3.3). Catalysed by D-amino-acid oxidase: E5675_10035.
* Penicillin => 6-Aminopenicillanate. Penicillin + H2O <=> Carboxylate + 6-Aminopenicillanate (R02170, EC 3.5.1.11). Catalysed by penicillin G amidase: E5675_16775.
* Penicillin => Penicilloic acid. Penicillin + H2O <=> Penicilloic acid (R06363, EC 3.5.2.6). Catalysed by beta-lactamase class A: bla (E5675_03130).

Name of this pathway: Penicillin and cephalosporin biosynthesis - Sphingopyxis sp. PAMC25046
KEGG pathway sphx00311
Class: Metabolism > Biosynthesis of other secondary metabolites

Penicillins (Penams) and cephalosporins (cephems) are beta-lactam antibiotics containing 6-aminopenicillanate (6-APA) and 7-aminocephalosporanate (7-ACA) nuclei, respectively. 6-APA and 7-ACA are key intermediates for a variety of semisynthetic penicillin and cephalosporin derivatives. Penicillins are produced only by fungi, while cephalosporins (including cephamycins) are produced by fungi and bacteria. Both antibiotics are synthesized from L-2-aminoadipate, L-cysteine and L-valine through a common pathway. It starts with the condensation of these three amino acids by the non-ribosomal peptide synthetase to form the tripeptide delta-(L-2-aminoadipyl)-L-cysteinyl-D-valine (ACV). The linear ACV tripeptide is then converted to bicyclic isopenicillin N by isopenicillin N synthase, in which the beta-lactam ring is formed. Isopenicillin N is the branch point of penicillin and cephalosporin pathways.
